A KEGG organism pathway
Organism: Rhodoferax sp. AJA081-3 (Prokaryotes > Bacteria > Betaproteobacteria > Rhodoferax)
The steps and any description are KEGG's general ones. This genome's genes are matched to them by orthology.

Reaction sequence 1 (genes listed for only part of it)
1) D-Glyceraldehyde 3-phosphate + Pyruvate <=> 1-Deoxy-D-xylulose 5-phosphate. Pyruvate + D-Glyceraldehyde 3-phosphate <=> 1-Deoxy-D-xylulose 5-phosphate + CO2 (R05636, EC 2.2.1.7). Catalysed by 1-deoxy-D-xylulose-5-phosphate synthase: dxs (HZ993_07785).
2) 1-Deoxy-D-xylulose 5-phosphate => 2-C-Methyl-D-erythritol 4-phosphate. 2-C-Methyl-D-erythritol 4-phosphate + NADP+ <=> 1-Deoxy-D-xylulose 5-phosphate + NADPH + H+ (R05688, EC 1.1.1.267). Catalysed by 1-deoxy-D-xylulose-5-phosphate reductoisomerase: HZ993_01110.
3) 2-C-Methyl-D-erythritol 4-phosphate => 4-(Cytidine 5'-diphospho)-2-C-methyl-D-erythritol. 2-C-Methyl-D-erythritol 4-phosphate + CTP <=> 4-(Cytidine 5'-diphospho)-2-C-methyl-D-erythritol + Diphosphate (R05633, EC 2.7.7.60). Catalysed by 2-C-methyl-D-erythritol 4-phosphate cytidylyltransferase: HZ993_04030.
4) 4-(Cytidine 5'-diphospho)-2-C-methyl-D-erythritol => 2-Phospho-4-(cytidine 5'-diphospho)-2-C-methyl-D-erythritol. 4-(Cytidine 5'-diphospho)-2-C-methyl-D-erythritol + ATP <=> 2-Phospho-4-(cytidine 5'-diphospho)-2-C-methyl-D-erythritol + ADP (R05634, EC 2.7.1.148). Catalysed by 4-diphosphocytidyl-2-C-methyl-D-erythritol kinase: ispE (HZ993_09380).
5) 2-Phospho-4-(cytidine 5'-diphospho)-2-C-methyl-D-erythritol => 2-C-Methyl-D-erythritol 2,4-cyclodiphosphate. 2-Phospho-4-(cytidine 5'-diphospho)-2-C-methyl-D-erythritol <=> 2-C-Methyl-D-erythritol 2,4-cyclodiphosphate + CMP (R05637, EC 4.6.1.12). Catalysed by 2-C-methyl-D-erythritol 2,4-cyclodiphosphate synthase: HZ993_04020.
6) 2-C-Methyl-D-erythritol 2,4-cyclodiphosphate => 1-Hydroxy-2-methyl-2-butenyl 4-diphosphate. 2-C-Methyl-D-erythritol 2,4-cyclodiphosphate + 2 Reduced ferredoxin <=> 1-Hydroxy-2-methyl-2-butenyl 4-diphosphate + H2O + 2 Oxidized ferredoxin (R08689, EC 1.17.7.1). Catalysed by (E)-4-hydroxy-3-methylbut-2-enyl-diphosphate synthase: ispG (HZ993_01945). Alternatively: 1-Hydroxy-2-methyl-2-butenyl 4-diphosphate + H2O + Oxidized flavodoxin <=> 2-C-Methyl-D-erythritol 2,4-cyclodiphosphate + Reduced flavodoxin (R10859, EC 1.17.7.3). Catalysed by (E)-4-hydroxy-3-methylbut-2-enyl-diphosphate synthase: ispG.
7) 1-Hydroxy-2-methyl-2-butenyl 4-diphosphate => Isopentenyl diphosphate. 1-Hydroxy-2-methyl-2-butenyl 4-diphosphate + 2 Reduced ferredoxin + 2 H+ <=> Isopentenyl diphosphate + 2 Oxidized ferredoxin + H2O (R05884, EC 1.17.7.4). Catalysed by 4-hydroxy-3-methylbut-2-en-1-yl diphosphate reductase: ispH (HZ993_21540).
8) Isopentenyl diphosphate <=> Dimethylallyl diphosphate. Reaction R01123. No gene is listed for this step.

Reaction sequence 2 (genes listed for only part of it)
1) Dimethylallyl diphosphate + Isopentenyl diphosphate => Geranyl diphosphate. Dimethylallyl diphosphate + Isopentenyl diphosphate <=> Diphosphate + Geranyl diphosphate (R01658, EC 2.5.1.1). Catalysed by farnesyl diphosphate synthase: HZ993_07790.
2) Geranyl diphosphate + Isopentenyl diphosphate => trans,trans-Farnesyl diphosphate. Geranyl diphosphate + Isopentenyl diphosphate <=> Diphosphate + trans,trans-Farnesyl diphosphate (R02003, EC 2.5.1.10). Catalysed by farnesyl diphosphate synthase: HZ993_07790.
3) trans,trans-Farnesyl diphosphate + Isopentenyl diphosphate => Geranylgeranyl diphosphate. Reaction R02061. No gene is listed for this step.

Further reactions
Acetyl-CoA <=> Acetoacetyl-CoA. 2 Acetyl-CoA <=> CoA + Acetoacetyl-CoA (R00238, EC 2.3.1.16, 2.3.1.9). Catalysed by acetyl-CoA C-acetyltransferase: HZ993_01515, HZ993_03495, HZ993_03925, HZ993_09015, HZ993_10515, HZ993_17680, HZ993_23120; acetyl-CoA acyltransferase: HZ993_01835.
trans-Anhydromevalonate 5-phosphate => Isopentenyl phosphate. trans-Anhydromevalonate 5-phosphate <=> Isopentenyl phosphate + CO2 (R12895, EC 4.1.1.126). Catalysed by flavin prenyltransferase: HZ993_15005.
1-Hydroxy-2-methyl-2-butenyl 4-diphosphate => Dimethylallyl diphosphate. Dimethylallyl diphosphate + 2 Oxidized ferredoxin + H2O <=> 1-Hydroxy-2-methyl-2-butenyl 4-diphosphate + 2 Reduced ferredoxin + 2 H+ (R08210, EC 1.17.7.4). Catalysed by 4-hydroxy-3-methylbut-2-en-1-yl diphosphate reductase: ispH.
trans,trans-Farnesyl diphosphate => di-trans,poly-cis-Undecaprenyl diphosphate. trans,trans-Farnesyl diphosphate + 8 Isopentenyl diphosphate <=> di-trans,poly-cis-Undecaprenyl diphosphate + 8 Diphosphate (R06447, EC 2.5.1.31). Catalysed by undecaprenyl diphosphate synthase: uppS (HZ993_01100).
trans,trans-Farnesyl diphosphate => all-trans-Octaprenyl diphosphate. trans,trans-Farnesyl diphosphate + 5 Isopentenyl diphosphate <=> all-trans-Octaprenyl diphosphate + 5 Diphosphate (R09248, EC 2.5.1.90). Catalysed by octaprenyl-diphosphate synthase: HZ993_21105.
S-Farnesyl protein => Protein C-terminal S-farnesyl-L-cysteine. S-Farnesyl protein + H2O <=> Protein C-terminal S-farnesyl-L-cysteine + Peptide (R09845, EC 3.4.24.84). Catalysed by STE24 endopeptidase: HZ993_07895.

Name of this pathway: Terpenoid backbone biosynthesis - Rhodoferax sp. AJA081-3
KEGG pathway rhoa00900
Class: Metabolism > Metabolism of terpenoids and polyketides
